A KEGG organism pathway
Organism: Parasphaerochaeta coccoides (Prokaryotes > Bacteria > Spirochaetota > Parasphaerochaeta) (part 3 of 4)
Projected from a reference pathway through KEGG orthologs, so not all of it need apply to this organism.

Further reactions
- L-Threonine <=> 2-Oxobutanoate. L-Threonine <=> 2-Oxobutanoate + Ammonia (R00996, EC 4.3.1.19). Catalysed by threonine dehydratase: Spico_1620.
- (Gal)1 (GlcNAc)2 (S)1 <=> (Gal)1 (GlcNAc)1 (S)1. G13074 + H2O <=> G01391 + N-Acetyl-D-glucosamine (R07809, EC 3.2.1.52). Catalysed by hexosaminidase: Spico_0897.
- (Gal)1 (GlcNAc)2 (S)2 <=> (Gal)1 (GlcNAc)1 (S)1. G13073 + H2O <=> G01391 + N-Acetyl-D-glucosamine 6-sulfate (R07810, EC 3.2.1.52). Catalysed by hexosaminidase: Spico_0897.
- Ammonia <=> L-Glutamine. ATP + L-Glutamate + Ammonia <=> ADP + Orthophosphate + L-Glutamine (R00253, EC 6.3.1.2). Catalysed by glutamine synthetase: Spico_1782.
- Indoleglycerol phosphate <=> L-Tryptophan. L-Serine + Indoleglycerol phosphate <=> L-Tryptophan + D-Glyceraldehyde 3-phosphate + H2O (R02722, EC 4.2.1.20). Catalysed by tryptophan synthase beta chain: Spico_0870.
- (2R)-3-Sulfolactate <=> 3-Sulfopyruvate. (2R)-3-Sulfolactate + NAD+ <=> 3-Sulfopyruvate + NADH + H+ (R07136, EC 1.1.1.337). Catalysed by L-2-hydroxycarboxylate dehydrogenase (NAD+): Spico_1555.
- D-Glyceraldehyde <=> D-Glycerate. D-Glyceraldehyde + H2O + Oxidized ferredoxin <=> D-Glycerate + H+ + Reduced ferredoxin (R08571, EC 1.2.7.5). Catalysed by aldehyde:ferredoxin oxidoreductase: Spico_1227.
- Sedoheptulose 7-phosphate <=> D-glycero-beta-D-manno-Heptose 7-phosphate (R05645, EC 5.3.1.28). Catalysed by D-sedoheptulose 7-phosphate isomerase: Spico_1623.
- L-Tyrosine <=> 3-(4-Hydroxyphenyl)pyruvate. L-Tyrosine + 2-Oxoglutarate <=> 3-(4-Hydroxyphenyl)pyruvate + L-Glutamate (R00734, EC 2.6.1.1, 2.6.1.9). Catalysed by aspartate aminotransferase: Spico_1045; histidinol-phosphate aminotransferase: Spico_1425.
- O-Phospho-L-homoserine <=> L-Threonine. O-Phospho-L-homoserine + H2O <=> L-Threonine + Orthophosphate (R01466, EC 4.2.3.1). Catalysed by threonine synthase: Spico_0430.
- Palmitoyl-CoA <=> 3-Dehydrosphinganine. Palmitoyl-CoA + L-Serine <=> 3-Dehydrosphinganine + CoA + CO2 (R01281, EC 2.3.1.50). Catalysed by serine palmitoyltransferase: Spico_0441.
- Reduced FMN <=> FMN. Reduced FMN + NAD+ <=> FMN + NADH + H+ (R05705, EC 1.5.1.39). Catalysed by FMN reductase [NAD(P)H]: Spico_1094.
- L-Ribulose 5-phosphate <=> D-Xylulose 5-phosphate (R05850, EC 5.1.3.4). Catalysed by L-ribulose-5-phosphate 4-epimerase: Spico_0343.
- GTP <=> (8S)-3',8-Cyclo-7,8-dihydroguanosine 5'-triphosphate. GTP + S-Adenosyl-L-methionine + Reduced acceptor <=> (8S)-3',8-Cyclo-7,8-dihydroguanosine 5'-triphosphate + 5'-Deoxyadenosine + L-Methionine + Acceptor (R09394, EC 4.1.99.22). Catalysed by GTP 3',8-cyclase: Spico_0410, Spico_0411.
- L-Serine <=> Pyruvate. L-Serine <=> Pyruvate + Ammonia (R00220, EC 4.3.1.17, 4.3.1.19). Catalysed by L-serine dehydratase: Spico_0076; threonine dehydratase: Spico_1620.
- 3-Aminopropanal <=> beta-Alanine. 3-Aminopropanal + NAD+ + H2O <=> beta-Alanine + NADH + H+ (R00904, EC 1.2.1.3). Catalysed by aldehyde dehydrogenase (NAD+): Spico_0892.
- dTDP-glucose <=> dTDP-4-oxo-6-deoxy-D-glucose. dTDP-glucose <=> dTDP-4-oxo-6-deoxy-D-glucose + H2O (R06513, EC 4.2.1.46). Catalysed by dTDP-glucose 4,6-dehydratase: Spico_1254.
- N4-Acetylaminobutanal <=> 4-Acetamidobutanoate. N4-Acetylaminobutanal + NAD+ + H2O <=> 4-Acetamidobutanoate + NADH + H+ (R05050, EC 1.2.1.3). Catalysed by aldehyde dehydrogenase (NAD+): Spico_0892.
- 1-Acyl-sn-glycerol 3-phosphate <=> Phosphatidate. Phosphatidate + CoA <=> 1-Acyl-sn-glycerol 3-phosphate + Acyl-CoA (R02241, EC 2.3.1.51). Catalysed by 1-acyl-sn-glycerol-3-phosphate acyltransferase: Spico_0433, Spico_1328, Spico_1853.
- 2,5-Dioxopentanoate <=> 2-Oxoglutarate. 2,5-Dioxopentanoate + NADP+ + H2O <=> 2-Oxoglutarate + NADPH + H+ (R00264, EC 1.2.1.3). Catalysed by aldehyde dehydrogenase (NAD+): Spico_0892.
- (S)-1-Pyrroline-5-carboxylate <=> L-Proline. L-Proline + NAD+ <=> (S)-1-Pyrroline-5-carboxylate + NADH + H+ (R01248, EC 1.5.1.2). Catalysed by pyrroline-5-carboxylate reductase: Spico_0914.
- Sedoheptulose 7-phosphate <=> D-glycero-alpha-D-manno-Heptose 7-phosphate (R09769, EC 5.3.1.28). Catalysed by D-sedoheptulose 7-phosphate isomerase: Spico_1623.
- Chorismate <=> Prephenate (R01715, EC 5.4.99.5). Catalysed by chorismate mutase: Spico_0550.
- Phenylpyruvate <=> L-Phenylalanine. L-Phenylalanine + 2-Oxoglutarate <=> Phenylpyruvate + L-Glutamate (R00694, EC 2.6.1.1, 2.6.1.9). Catalysed by aspartate aminotransferase: Spico_1045; histidinol-phosphate aminotransferase: Spico_1425.
- alpha-D-Glucose 6-phosphate <=> D-Glucose 1-phosphate. D-Glucose 1-phosphate <=> alpha-D-Glucose 6-phosphate (R00959, EC 5.4.2.2). Catalysed by phosphoglucomutase: Spico_1017.
- Pectin <=> Pectate. Pectin + n H2O <=> n Methanol + Pectate (R02362, EC 3.1.1.11). Catalysed by pectinesterase: Spico_0157.
- Digalacturonate <=> D-Galacturonate. Digalacturonate + H2O <=> 2 D-Galacturonate (R07413, EC 3.2.1.67). Catalysed by galacturan 1,4-alpha-galacturonidase: Spico_1205.
- Phosphatidate <=> CDP-diacylglycerol. CTP + Phosphatidate <=> Diphosphate + CDP-diacylglycerol (R01799, EC 2.7.7.41). Catalysed by phosphatidate cytidylyltransferase: Spico_0694.
- Hexadecanoic acid <=> Palmitoyl-CoA. ATP + Hexadecanoic acid + CoA <=> AMP + Palmitoyl-CoA + Diphosphate (R01280, EC 6.2.1.3). Catalysed by long-chain-fatty-acid---CoA ligase: Spico_0277, Spico_0884, Spico_0899, Spico_0978.
- D-Ribose 5-phosphate <=> 5-Phospho-alpha-D-ribose 1-diphosphate. ATP + D-Ribose 5-phosphate <=> AMP + 5-Phospho-alpha-D-ribose 1-diphosphate (R01049, EC 2.7.6.1). Catalysed by ribose-phosphate pyrophosphokinase: Spico_1046.
- 2-Oxoadipate <=> Glutaryl-CoA. 2-Oxoadipate + CoA + NAD+ <=> Glutaryl-CoA + CO2 + NADH + H+ (R01933, EC 1.2.1.-). Catalysed by dihydrolipoyl dehydrogenase: Spico_1652.
- Malonyl-[acyl-carrier protein] + Hexadecanoyl-[acp] <=> 3-Oxostearoyl-[acp]. Hexadecanoyl-[acp] + Malonyl-[acyl-carrier protein] <=> 3-Oxostearoyl-[acp] + Acyl-carrier protein + CO2 (R07762, EC 2.3.1.179). Catalysed by 3-oxoacyl-[acyl-carrier-protein] synthase II: Spico_1560.
- 3-Oxostearoyl-[acp] <=> (3R)-3-Hydroxyoctadecanoyl-[acyl-carrier protein]. 3-Oxostearoyl-[acp] + NADPH + H+ <=> (3R)-3-Hydroxyoctadecanoyl-[acyl-carrier protein] + NADP+ (R07763, EC 1.1.1.100). Catalysed by 3-oxoacyl-[acyl-carrier protein] reductase: Spico_1561, Spico_1573.
- (3R)-3-Hydroxyoctadecanoyl-[acyl-carrier protein] <=> (2E)-Octadecenoyl-[acp]. (3R)-3-Hydroxyoctadecanoyl-[acyl-carrier protein] <=> (2E)-Octadecenoyl-[acp] + H2O (R07764, EC 2.3.1.-, 4.2.1.-). Catalysed by 3-hydroxyacyl-[acyl-carrier-protein] dehydratase: Spico_1559.
- Octanoic acid <=> [Lipoyl-carrier protein E2]-N6-octanoyl-L-lysine. ATP + Octanoic acid + Lipoyl-carrier protein E2 <=> [Lipoyl-carrier protein E2]-N6-octanoyl-L-lysine + AMP + Diphosphate (R12429, EC 6.3.1.20). Catalysed by lipoate---protein ligase: Spico_1213.
- CoA <=> Acyl-carrier protein. CoA + Apo-[acyl-carrier protein] <=> Adenosine 3',5'-bisphosphate + Acyl-carrier protein (R01625, EC 2.7.8.7). Catalysed by holo-[acyl-carrier protein] synthase: Spico_1454.
- Crotonoyl-CoA <=> Butanoyl-CoA. Butanoyl-CoA + NAD+ <=> Crotonoyl-CoA + NADH + H+ (R01171, EC 1.3.1.44). Catalysed by enoyl-[acyl-carrier protein] reductase / trans-2-enoyl-CoA reductase (NAD+): Spico_1558.
- Propanoyl-CoA <=> Propanoyl phosphate. Propanoyl-CoA + Orthophosphate <=> Propanoyl phosphate + CoA (R00921, EC 2.3.1.8). Catalysed by phosphate acetyltransferase: Spico_1011.
- L-Glutamate <=> L-Glutamine. L-Glutamine + H2O <=> L-Glutamate + Ammonia (R00256, EC 3.5.1.2, 6.3.5.5). Catalysed by carbamoyl-phosphate synthase large subunit: Spico_1731; carbamoyl-phosphate synthase small subunit: Spico_1732; phosphoribosylformylglycinamidine synthase subunit PurQ / glutaminase: Spico_0859.
- 2-Oxoglutarate <=> L-Glutamate. 2 L-Glutamate + NADP+ <=> L-Glutamine + 2-Oxoglutarate + NADPH + H+ (R00114, EC 1.4.1.13). Catalysed by glutamate synthase (NADPH) large chain: Spico_0573; glutamate synthase (NADPH) small chain: Spico_0372, Spico_0572, Spico_1117.
- (4R)-4-Hydroxy-2-oxoglutarate <=> L-erythro-4-Hydroxyglutamate. L-erythro-4-Hydroxyglutamate + 2-Oxoglutarate <=> (4R)-4-Hydroxy-2-oxoglutarate + L-Glutamate (R05052, EC 2.6.1.1). Catalysed by aspartate aminotransferase: Spico_1045.
- Pyridoxine <=> Pyridoxine phosphate. ATP + Pyridoxine <=> ADP + Pyridoxine phosphate (R01909, EC 2.7.1.35). Catalysed by pyridoxine kinase: Spico_1059.
- Glycine <=> L-2-Amino-3-oxobutanoic acid. Acetyl-CoA + Glycine <=> CoA + L-2-Amino-3-oxobutanoic acid (R00371, EC 2.3.1.29). Catalysed by glycine C-acetyltransferase: Spico_1064.
- Glycine <=> L-Threonine. L-Threonine <=> Glycine + Acetaldehyde (R00751, EC 4.1.2.48). Catalysed by threonine aldolase: Spico_1432.
- Acetate <=> Acetyl adenylate. ATP + Acetate <=> Diphosphate + Acetyl adenylate (R00316, EC 6.2.1.1). Catalysed by acetyl-CoA synthetase: Spico_1567.
- Acetyl adenylate <=> Acetyl-CoA. Acetyl adenylate + CoA <=> AMP + Acetyl-CoA (R00236, EC 6.2.1.1). Catalysed by acetyl-CoA synthetase: Spico_1567.
- Acetaldehyde <=> Acetate. Acetaldehyde + NAD+ + H2O <=> Acetate + NADH + H+ (R00710, EC 1.2.1.3). Catalysed by aldehyde dehydrogenase (NAD+): Spico_0892.
- alpha-D-Ribose 1,2-cyclic phosphate 5-phosphate <=> D-Ribose 1,5-bisphosphate. alpha-D-Ribose 1,2-cyclic phosphate 5-phosphate + H2O <=> D-Ribose 1,5-bisphosphate (R10205, EC 3.1.4.55). Catalysed by phosphoribosyl 1,2-cyclic phosphate phosphodiesterase: Spico_1345.
- (S)-Lactate <=> (R)-Lactate (R01450, EC 5.1.2.1). Catalysed by lactate racemase: Spico_0088.
- Pyruvate <=> Acetyl-CoA. Acetyl-CoA + Formate <=> CoA + Pyruvate (R00212, EC 2.3.1.54). Catalysed by formate C-acetyltransferase: Spico_1550.
- Pyruvate <=> (S)-Lactate. (S)-Lactate + NAD+ <=> Pyruvate + NADH + H+ (R00703, EC 1.1.1.27). Catalysed by L-lactate dehydrogenase: Spico_1643.
- Pyruvate <=> L-Cysteine. L-Cysteine + H2O <=> Hydrogen sulfide + Pyruvate + Ammonia (R00782, EC 4.4.1.13). Catalysed by cysteine-S-conjugate beta-lyase: Spico_1433.
- L-Cystine <=> Thiocysteine. L-Cystine + H2O <=> Pyruvate + Ammonia + Thiocysteine (R02408, EC 4.4.1.13). Catalysed by cysteine-S-conjugate beta-lyase: Spico_1433.
- L-Cysteate <=> 3-Sulfopyruvate. L-Cysteate + 2-Oxoglutarate <=> 3-Sulfopyruvate + L-Glutamate (R02433, EC 2.6.1.1). Catalysed by aspartate aminotransferase: Spico_1045.
- D-Alanine <=> D-Alanyl-D-alanine. ATP + 2 D-Alanine <=> ADP + Orthophosphate + D-Alanyl-D-alanine (R01150, EC 6.3.2.4). Catalysed by D-alanine-D-alanine ligase: Spico_0911.
- 3-Sulfinylpyruvate <=> 3-Sulfino-L-alanine. 3-Sulfino-L-alanine + 2-Oxoglutarate <=> 3-Sulfinylpyruvate + L-Glutamate (R02619, EC 2.6.1.1). Catalysed by aspartate aminotransferase: Spico_1045.
- L-Cysteine + [Enzyme]-cysteine <=> [Enzyme]-S-sulfanylcysteine. [Enzyme]-cysteine + L-Cysteine <=> [Enzyme]-S-sulfanylcysteine + L-Alanine (R07460, EC 2.8.1.7). Catalysed by cysteine desulfurase: Spico_0525.
- Mercaptopyruvate <=> L-Cysteine. L-Cysteine + 2-Oxoglutarate <=> Mercaptopyruvate + Glutamate (R00896, EC 2.6.1.1). Catalysed by aspartate aminotransferase: Spico_1045.
- Phosphoenolpyruvate <=> Pyruvate. Nucleoside triphosphate + Pyruvate <=> NDP + Phosphoenolpyruvate (R02320, EC 2.7.1.40). Catalysed by pyruvate kinase: Spico_0349.
- Oxaloacetate <=> Pyruvate. Oxaloacetate + 2 Sodium cation <=> Pyruvate + CO2 + 2 Sodium cation (R12212, EC 7.2.4.2). Catalysed by carboxybiotin decarboxylase: Spico_0318, Spico_1173.
- 2-Oxoglutarate <=> Succinyl-CoA. 2-Oxoglutarate + CoA + NAD+ <=> Succinyl-CoA + CO2 + NADH + H+ (R08549, EC 1.2.1.105). Catalysed by dihydrolipoyl dehydrogenase: Spico_1652.
- D-Glutamate <=> D-Glutamine. D-Glutamine + H2O <=> D-Glutamate + Ammonia (R01579, EC 3.5.1.2). Catalysed by phosphoribosylformylglycinamidine synthase subunit PurQ / glutaminase: Spico_0859.
- 5'-Methylthioadenosine <=> 5'-S-Methyl-5'-thioinosine. 5'-Methylthioadenosine + H2O <=> 5'-S-Methyl-5'-thioinosine + Ammonia (R09660, EC 3.5.4.31). Catalysed by 5-methylthioadenosine/S-adenosylhomocysteine deaminase: Spico_0979.
- (S)-Methylmalonate semialdehyde <=> Methylmalonate. (S)-Methylmalonate semialdehyde + NAD+ + H2O <=> Methylmalonate + NADH + H+ (R03869, EC 1.2.1.3). Catalysed by aldehyde dehydrogenase (NAD+): Spico_0892.
- Mandelonitrile <=> Prunasin. Prunasin + H2O <=> Mandelonitrile + D-Glucose (R02558, EC 3.2.1.21). Catalysed by beta-glucosidase: Spico_0720; beta-glucosidase: Spico_0747, Spico_0770.
- Prunasin <=> Amygdalin. Prunasin + D-Glucose <=> Amygdalin + H2O (R02985, EC 3.2.1.21). Catalysed by beta-glucosidase: Spico_0720; beta-glucosidase: Spico_0747, Spico_0770.
- Quercetin <=> Isoquercitrin. Isoquercitrin + H2O <=> Quercetin + beta-D-Glucose (R13065, EC 3.2.1.21). Catalysed by beta-glucosidase: Spico_0720; beta-glucosidase: Spico_0747, Spico_0770.
- D-Fructose 6-phosphate <=> D-Fructose 1,6-bisphosphate. Diphosphate + D-Fructose 6-phosphate <=> Orthophosphate + D-Fructose 1,6-bisphosphate (R00764, EC 2.7.1.90). Catalysed by diphosphate-dependent phosphofructokinase: Spico_0889.
- GTP <=> Guanosine 3'-diphosphate 5'-triphosphate. ATP + GTP <=> AMP + Guanosine 3'-diphosphate 5'-triphosphate (R00429, EC 2.7.6.5). Catalysed by GTP diphosphokinase / guanosine-3',5'-bis(diphosphate) 3'-diphosphatase: Spico_1076.
- Guanosine 3',5'-bis(diphosphate) <=> GDP. Guanosine 3',5'-bis(diphosphate) + H2O <=> GDP + Diphosphate (R00336, EC 3.1.7.2). Catalysed by GTP diphosphokinase / guanosine-3',5'-bis(diphosphate) 3'-diphosphatase: Spico_1076.
- GDP <=> GTP. GTP + Pyruvate <=> GDP + Phosphoenolpyruvate (R00430, EC 2.7.1.40). Catalysed by pyruvate kinase: Spico_0349.
- Guanine <=> GMP. GMP + Diphosphate <=> Guanine + 5-Phospho-alpha-D-ribose 1-diphosphate (R01229, EC 2.4.2.8). Catalysed by hypoxanthine phosphoribosyltransferase: Spico_1294.
- Xanthine <=> Xanthosine 5'-phosphate. Xanthosine 5'-phosphate + Diphosphate <=> Xanthine + 5-Phospho-alpha-D-ribose 1-diphosphate (R02142, EC 2.4.2.8). Catalysed by hypoxanthine phosphoribosyltransferase: Spico_1294.
- Xanthosine 5'-phosphate <=> Xanthosine. Xanthosine 5'-phosphate + H2O <=> Xanthosine + Orthophosphate (R02719, EC 3.1.3.5). Catalysed by 5'-nucleotidase: Spico_1730; 5'/3'-nucleotidase: Spico_1231; 5'-nucleotidase / UDP-sugar diphosphatase: Spico_0964.
- Xanthosine <=> Xanthine. Xanthosine + Orthophosphate <=> Xanthine + alpha-D-Ribose 1-phosphate (R02297, EC 2.4.2.1). Catalysed by purine-nucleoside phosphorylase: Spico_0066; purine-nucleoside phosphorylase: Spico_1108.
- dGTP <=> dGMP. dGTP + H2O <=> dGMP + Diphosphate (R01855, EC 3.6.1.-). Catalysed by XTP/dITP diphosphohydrolase: Spico_0797.
- dGTP <=> Deoxyguanosine. dGTP + H2O <=> Deoxyguanosine + Triphosphate (R01856, EC 3.1.5.1). Catalysed by dGTPase: Spico_0681.
- Deoxyguanosine <=> dGMP. dGMP + H2O <=> Deoxyguanosine + Orthophosphate (R01968, EC 3.1.3.5). Catalysed by 5'-nucleotidase: Spico_1730; 5'/3'-nucleotidase: Spico_1231; 5'-nucleotidase / UDP-sugar diphosphatase: Spico_0964.
- Deoxyguanosine <=> Guanine. Deoxyguanosine + Orthophosphate <=> Guanine + 2-Deoxy-D-ribose 1-phosphate (R01969, EC 2.4.2.1). Catalysed by purine-nucleoside phosphorylase: Spico_0066; purine-nucleoside phosphorylase: Spico_1108.
- GTP <=> dGTP. GTP + Formate <=> dGTP + CO2 + H2O (R11633, EC 1.1.98.6). Catalysed by ribonucleoside-triphosphate reductase (formate): Spico_0846.
- Folinic acid <=> 5,10-Methenyltetrahydrofolate. ATP + Folinic acid + H+ <=> ADP + Orthophosphate + 5,10-Methenyltetrahydrofolate (R02301, EC 6.3.3.2). Catalysed by 5-formyltetrahydrofolate cyclo-ligase: Spico_1115.
- Tetrahydrofolate <=> 10-Formyltetrahydrofolate. L-Methionyl-tRNA + 10-Formyltetrahydrofolate <=> Tetrahydrofolate + N-Formylmethionyl-tRNA (R03940, EC 2.1.2.9). Catalysed by methionyl-tRNA formyltransferase: Spico_1447.
- L-Methionine <=> Methanethiol. O-Acetyl-L-homoserine + Methanethiol <=> L-Methionine + Acetate (R00651, EC 2.5.1.49). Catalysed by O-acetylhomoserine (thiol)-lyase: Spico_1473.
- Adenosine <=> Adenine. Adenosine + Orthophosphate <=> Adenine + alpha-D-Ribose 1-phosphate (R01561, EC 2.4.2.1). Catalysed by purine-nucleoside phosphorylase: Spico_0066; purine-nucleoside phosphorylase: Spico_1108.
- AMP <=> Adenine. AMP + Diphosphate <=> Adenine + 5-Phospho-alpha-D-ribose 1-diphosphate (R00190, EC 2.4.2.7). Catalysed by adenine phosphoribosyltransferase: Spico_0625.
- dATP <=> dADP. dATP + Pyruvate <=> dADP + Phosphoenolpyruvate (R01138, EC 2.7.1.40). Catalysed by pyruvate kinase: Spico_0349.
- dADP <=> dAMP. ATP + dAMP <=> ADP + dADP (R01547, EC 2.7.4.3). Catalysed by adenylate kinase: Spico_0727.
- dAMP <=> Deoxyadenosine. dAMP + H2O <=> Deoxyadenosine + Orthophosphate (R02088, EC 3.1.3.5). Catalysed by 5'-nucleotidase: Spico_1730; 5'/3'-nucleotidase: Spico_1231; 5'-nucleotidase / UDP-sugar diphosphatase: Spico_0964.
- Deoxyadenosine <=> Deoxyinosine. Deoxyadenosine + H2O <=> Deoxyinosine + Ammonia (R02556, EC 3.5.4.4). Catalysed by adenosine deaminase: Spico_0117.
- Deoxyadenosine <=> Adenine. Deoxyadenosine + Orthophosphate <=> Adenine + 2-Deoxy-D-ribose 1-phosphate (R02557, EC 2.4.2.1). Catalysed by purine-nucleoside phosphorylase: Spico_0066; purine-nucleoside phosphorylase: Spico_1108.
- ATP <=> dATP. ATP + Formate <=> dATP + CO2 + H2O (R11634, EC 1.1.98.6). Catalysed by ribonucleoside-triphosphate reductase (formate): Spico_0846.
- L-Methionine <=> L-Methionine S-oxide. L-Methionine + Thioredoxin disulfide + H2O <=> L-Methionine S-oxide + Thioredoxin (R02025, EC 1.8.4.14). Catalysed by L-methionine (R)-S-oxide reductase: Spico_0218.
- 1-(5'-Phosphoribosyl)-5-amino-4-imidazolecarboxamide <=> 5-Amino-4-imidazolecarboxyamide. 1-(5'-Phosphoribosyl)-5-amino-4-imidazolecarboxamide + Diphosphate <=> 5-Amino-4-imidazolecarboxyamide + 5-Phospho-alpha-D-ribose 1-diphosphate (R04378, EC 2.4.2.7). Catalysed by adenine phosphoribosyltransferase: Spico_0625.
- Hypoxanthine <=> Deoxyinosine. Deoxyinosine + Orthophosphate <=> Hypoxanthine + 2-Deoxy-D-ribose 1-phosphate (R02748, EC 2.4.2.1). Catalysed by purine-nucleoside phosphorylase: Spico_0066; purine-nucleoside phosphorylase: Spico_1108.
- IMP <=> Hypoxanthine. IMP + Diphosphate <=> Hypoxanthine + 5-Phospho-alpha-D-ribose 1-diphosphate (R01132, EC 2.4.2.8). Catalysed by hypoxanthine phosphoribosyltransferase: Spico_1294.
- Dimethylallyl diphosphate <=> tRNA containing 6-isopentenyladenosine. Dimethylallyl diphosphate + tRNA adenine <=> Diphosphate + tRNA containing 6-isopentenyladenosine (R01122, EC 2.5.1.75). Catalysed by tRNA dimethylallyltransferase: Spico_0904.
- 3-Methyl-2-oxobutanoic acid <=> [Dihydrolipoyllysine-residue (2-methylpropanoyl)transferase] S-(2-methylpropanoyl)dihydrolipoyllysine. 3-Methyl-2-oxobutanoic acid + Enzyme N6-(lipoyl)lysine <=> [Dihydrolipoyllysine-residue (2-methylpropanoyl)transferase] S-(2-methylpropanoyl)dihydrolipoyllysine + CO2 (R01701, EC 1.2.4.4). Catalysed by 2-oxoisovalerate dehydrogenase E1 component: Spico_1292, Spico_1651.
- 2-Oxobutanoate <=> Propanoyl-CoA. 2-Oxobutanoate + CoA <=> Propanoyl-CoA + Formate (R06987, EC 2.3.1.54). Catalysed by formate C-acetyltransferase: Spico_1550.
- 2-Oxobutanoate <=> 2-(alpha-Hydroxypropyl)thiamine diphosphate. 2-Oxobutanoate + Thiamin diphosphate <=> 2-(alpha-Hydroxypropyl)thiamine diphosphate + CO2 (R10996, EC 1.2.4.4). Catalysed by 2-oxoisovalerate dehydrogenase E1 component: Spico_1292, Spico_1651.
- 2-(alpha-Hydroxypropyl)thiamine diphosphate <=> Enzyme N6-(S-propyldihydrolipoyl)lysine. 2-(alpha-Hydroxypropyl)thiamine diphosphate + Enzyme N6-(lipoyl)lysine <=> Enzyme N6-(S-propyldihydrolipoyl)lysine + Thiamin diphosphate (R10997, EC 1.2.4.4). Catalysed by 2-oxoisovalerate dehydrogenase E1 component: Spico_1292, Spico_1651.
- (S)-3-Methyl-2-oxopentanoic acid <=> [Dihydrolipoyllysine-residue (2-methylpropanoyl)transferase] S-(2-methylbutanoyl)dihydrolipoyllysine. (S)-3-Methyl-2-oxopentanoic acid + Enzyme N6-(lipoyl)lysine <=> [Dihydrolipoyllysine-residue (2-methylpropanoyl)transferase] S-(2-methylbutanoyl)dihydrolipoyllysine + CO2 (R04225, EC 1.2.4.4). Catalysed by 2-oxoisovalerate dehydrogenase E1 component: Spico_1292, Spico_1651.
- alpha-D-Glucose <=> D-Fructose (R00878, EC 5.3.1.5). Catalysed by xylose isomerase: Spico_0156, Spico_1261.
- D-Fructose <=> D-Fructose 6-phosphate. ATP + D-Fructose <=> ADP + D-Fructose 6-phosphate (R00760, EC 2.7.1.1, 2.7.1.4). Catalysed by hexokinase: Spico_1061; fructokinase: Spico_0946.
- D-Fructose 1-phosphate <=> Glycerone phosphate. D-Fructose 1-phosphate <=> Glycerone phosphate + D-Glyceraldehyde (R02568, EC 4.1.2.13). Catalysed by fructose-bisphosphate aldolase, class I: Spico_1607; fructose-bisphosphate aldolase, class II: Spico_0925.
- alpha-D-Glucose <=> beta-D-Glucose (R01602, EC 5.1.3.3). Catalysed by aldose 1-epimerase: Spico_0968.
- beta-D-Glucose <=> beta-D-Glucose 6-phosphate. ATP + beta-D-Glucose <=> ADP + beta-D-Glucose 6-phosphate (R01600, EC 2.7.1.1, 2.7.1.2). Catalysed by hexokinase: Spico_1061; glucokinase: Spico_0094, Spico_1622.
- alpha-D-Glucose <=> Dextrin. Dextrin + H2O <=> D-Glucose + Dextrin (R01791, EC 3.2.1.10). Catalysed by oligo-1,6-glucosidase: Spico_0768.
- CTP <=> CMP. CTP + H2O <=> CMP + Diphosphate (R00515, EC 3.6.1.-). Catalysed by nucleoside triphosphate pyrophosphatase: Spico_0689.
- CMP <=> Cytidine. CMP + H2O <=> Cytidine + Orthophosphate (R00511, EC 3.1.3.5). Catalysed by 5'-nucleotidase: Spico_1730; 5'/3'-nucleotidase: Spico_1231; 5'-nucleotidase / UDP-sugar diphosphatase: Spico_0964.
- CMP <=> Cytidine. ATP + Cytidine <=> ADP + CMP (R00513, EC 2.7.1.48). Catalysed by uridine kinase: Spico_0967, Spico_1228.
- CMP <=> Cytidine. UTP + Cytidine <=> UDP + CMP (R00516). Catalysed by uridine kinase: Spico_0967, Spico_1228.
- CMP <=> Cytidine. GTP + Cytidine <=> GDP + CMP (R00517, EC 2.7.1.48). Catalysed by uridine kinase: Spico_0967, Spico_1228.
- CMP <=> Cytidine. dATP + Cytidine <=> dADP + CMP (R01548). Catalysed by uridine kinase: Spico_0967, Spico_1228.
- CMP <=> Cytidine. dGTP + Cytidine <=> dGDP + CMP (R02091). Catalysed by uridine kinase: Spico_0967, Spico_1228.
- CMP <=> Cytidine. dCTP + Cytidine <=> dCDP + CMP (R02371). Catalysed by uridine kinase: Spico_0967, Spico_1228.
- CMP <=> Cytidine. dUTP + Cytidine <=> dUDP + CMP (R02372). Catalysed by uridine kinase: Spico_0967, Spico_1228.
- CDP <=> CMP. ATP + CMP <=> ADP + CDP (R00512, EC 2.7.4.25). Catalysed by CMP/dCMP kinase: Spico_0612, Spico_0906.
- dUDP <=> dUMP. ATP + dUMP <=> ADP + dUDP (R02098, EC 2.7.4.9). Catalysed by dTMP kinase: Spico_0587.
- dUMP <=> dCMP. dCMP + H2O <=> dUMP + Ammonia (R01663, EC 3.5.4.12). Catalysed by dCMP deaminase: Spico_1311.
- dUTP <=> UTP. UTP + Formate <=> dUTP + CO2 + H2O (R11635, EC 1.1.98.6). Catalysed by ribonucleoside-triphosphate reductase (formate): Spico_0846.
- CTP <=> dCTP. CTP + Formate <=> dCTP + CO2 + H2O (R11636, EC 1.1.98.6). Catalysed by ribonucleoside-triphosphate reductase (formate): Spico_0846.
- L-Lysine <=> (3S)-3,6-Diaminohexanoate (R00461, EC 5.4.3.2). Catalysed by lysine 2,3-aminomutase: Spico_1338.
- (S)-5-Amino-3-oxohexanoic acid <=> L-3-Aminobutyryl-CoA. (S)-5-Amino-3-oxohexanoic acid + Acetyl-CoA <=> L-3-Aminobutyryl-CoA + Acetoacetate (R10564, EC 2.3.1.247). Catalysed by 3-keto-5-aminohexanoate cleavage enzyme: Spico_1043.
- Glutaconyl-1-CoA <=> Crotonoyl-CoA. Glutaconyl-1-CoA <=> Crotonoyl-CoA + CO2 (R03028, EC 1.3.8.6, 7.2.4.5). Catalysed by carboxybiotin decarboxylase: Spico_0318, Spico_1173.
- L-Serine <=> Dehydroalanine. L-Serine <=> Dehydroalanine + H2O (R00590, EC 4.3.1.17). Catalysed by L-serine dehydratase: Spico_0076.
- L-Serine <=> 5,10-Methylenetetrahydromethanopterin. L-Serine + 5,6,7,8-Tetrahydromethanopterin <=> 5,10-Methylenetetrahydromethanopterin + Glycine + H2O (R09099, EC 2.1.2.1). Catalysed by glycine hydroxymethyltransferase: Spico_1082.
- Chitobiose <=> N-Acetyl-D-glucosamine. Chitobiose + H2O <=> 2 N-Acetyl-D-glucosamine (R00022, EC 3.2.1.52). Catalysed by hexosaminidase: Spico_0897.
- Uroporphyrinogen I <=> Coproporphyrinogen I. Uroporphyrinogen I <=> Coproporphyrinogen I + 4 CO2 (R04972, EC 4.1.1.37). Catalysed by uroporphyrinogen decarboxylase: Spico_0112, Spico_1370.
- Hydroxyproline <=> L-1-Pyrroline-3-hydroxy-5-carboxylate. Hydroxyproline + NAD+ <=> L-1-Pyrroline-3-hydroxy-5-carboxylate + NADH + H+ (R03291, EC 1.5.1.2). Catalysed by pyrroline-5-carboxylate reductase: Spico_0914.
- Hydroxyproline <=> L-1-Pyrroline-3-hydroxy-5-carboxylate. Hydroxyproline + NADP+ <=> L-1-Pyrroline-3-hydroxy-5-carboxylate + NADPH + H+ (R03293, EC 1.5.1.2). Catalysed by pyrroline-5-carboxylate reductase: Spico_0914.
- alpha-D-Ribose 1-phosphate <=> D-Ribose 5-phosphate (R01057, EC 5.4.2.2, 5.4.2.7). Catalysed by phosphoglucomutase: Spico_1017; phosphopentomutase: Spico_1510.
- UMP <=> UTP. UTP + H2O <=> UMP + Diphosphate (R00662, EC 3.6.1.-). Catalysed by nucleoside triphosphate pyrophosphatase: Spico_0689.
- UMP <=> Uridine. UMP + H2O <=> Uridine + Orthophosphate (R00963, EC 3.1.3.5). Catalysed by 5'-nucleotidase: Spico_1730; 5'/3'-nucleotidase: Spico_1231; 5'-nucleotidase / UDP-sugar diphosphatase: Spico_0964.
- UMP <=> Uracil. UMP + Diphosphate <=> Uracil + 5-Phospho-alpha-D-ribose 1-diphosphate (R00966, EC 2.4.2.9). Catalysed by uracil phosphoribosyltransferase: Spico_0728.
- UMP <=> Uridine. UTP + Uridine <=> UDP + UMP (R00967). Catalysed by uridine kinase: Spico_0967, Spico_1228.
- UMP <=> Uridine. GTP + Uridine <=> GDP + UMP (R00968, EC 2.7.1.48). Catalysed by uridine kinase: Spico_0967, Spico_1228.
- UMP <=> Uridine. ITP + Uridine <=> IDP + UMP (R00970). Catalysed by uridine kinase: Spico_0967, Spico_1228.
- UMP <=> Uridine. dGTP + Uridine <=> dGDP + UMP (R01880). Catalysed by uridine kinase: Spico_0967, Spico_1228.
- UMP <=> Uridine. dTTP + Uridine <=> dTDP + UMP (R02097). Catalysed by uridine kinase: Spico_0967, Spico_1228.
- UMP <=> Uridine. dCTP + Uridine <=> dCDP + UMP (R02327). Catalysed by uridine kinase: Spico_0967, Spico_1228.
- UMP <=> Uridine. dUTP + Uridine <=> dUDP + UMP (R02332). Catalysed by uridine kinase: Spico_0967, Spico_1228.
- Thiamin diphosphate <=> Thiamin monophosphate. Thiamin diphosphate + H2O <=> Thiamin monophosphate + Orthophosphate (R00615, EC 3.6.1.-). Catalysed by ribosome biogenesis GTPase / thiamine phosphate phosphatase: Spico_0454.
- Thiamin diphosphate <=> Thiamin triphosphate. Thiamin diphosphate + ADP <=> Thiamin triphosphate + AMP (R11319, EC 2.7.4.3). Catalysed by adenylate kinase: Spico_0727.
- myo-Inositol <=> 2,4,6/3,5-Pentahydroxycyclohexanone. myo-Inositol + NAD+ <=> 2,4,6/3,5-Pentahydroxycyclohexanone + NADH + H+ (R01183, EC 1.1.1.18). Catalysed by myo-inositol 2-dehydrogenase / D-chiro-inositol 1-dehydrogenase: Spico_0082.
- 2,4,6/3,5-Pentahydroxycyclohexanone <=> 3D-3,5/4-Trihydroxycyclohexane-1,2-dione. 2,4,6/3,5-Pentahydroxycyclohexanone <=> 3D-3,5/4-Trihydroxycyclohexane-1,2-dione + H2O (R02782, EC 4.2.1.44). Catalysed by inosose dehydratase: Spico_0085.
- 3D-3,5/4-Trihydroxycyclohexane-1,2-dione <=> 5-Deoxy-D-glucuronate. 3D-3,5/4-Trihydroxycyclohexane-1,2-dione + H2O <=> 5-Deoxy-D-glucuronate (R08603, EC 3.7.1.22). Catalysed by 3D-(3,5/4)-trihydroxycyclohexane-1,2-dione acylhydrolase (decyclizing): Spico_0084.
- 5-Deoxy-D-glucuronate <=> 2-Deoxy-5-keto-D-gluconic acid (R08503, EC 5.3.1.30). Catalysed by 5-deoxy-glucuronate isomerase: Spico_0083.
- Menaquinone <=> Menaquinol. Menaquinone + H+ + NADH <=> Menaquinol + NAD+ (R02964, EC 1.6.5.2). Catalysed by NAD(P)H dehydrogenase (quinone): Spico_0071.
- meso-2,6-Diaminoheptanedioate <=> UDP-N-acetylmuramoyl-L-alanyl-gamma-D-glutamyl-meso-2,6-diaminopimelate. ATP + UDP-N-acetylmuramoyl-L-alanyl-D-glutamate + meso-2,6-Diaminoheptanedioate <=> ADP + Orthophosphate + UDP-N-acetylmuramoyl-L-alanyl-gamma-D-glutamyl-meso-2,6-diaminopimelate (R02788, EC 6.3.2.13). Catalysed by UDP-N-acetylmuramoyl-L-alanyl-D-glutamate--2,6-diaminopimelate ligase: Spico_0910.
- UDP-N-acetylmuramoyl-L-alanyl-gamma-D-glutamyl-meso-2,6-diaminopimelate <=> UDP-N-acetylmuramoyl-L-alanyl-D-glutamyl-6-carboxy-L-lysyl-D-alanyl-D-alanine. ATP + UDP-N-acetylmuramoyl-L-alanyl-gamma-D-glutamyl-meso-2,6-diaminopimelate + D-Alanyl-D-alanine <=> ADP + Orthophosphate + UDP-N-acetylmuramoyl-L-alanyl-D-glutamyl-6-carboxy-L-lysyl-D-alanyl-D-alanine (R04617, EC 6.3.2.10). Catalysed by UDP-N-acetylmuramoyl-tripeptide--D-alanyl-D-alanine ligase: Spico_0653.
- UDP-N-acetylmuramoyl-L-alanyl-D-glutamyl-6-carboxy-L-lysyl-D-alanyl-D-alanine <=> Undecaprenyl-diphospho-N-acetylmuramoyl-L-alanyl-D-glutamyl-meso-2,6-diaminopimeloyl-D-alanyl-D-alanine. UDP-N-acetylmuramoyl-L-alanyl-D-glutamyl-6-carboxy-L-lysyl-D-alanyl-D-alanine + di-trans,poly-cis-Undecaprenyl phosphate <=> UMP + Undecaprenyl-diphospho-N-acetylmuramoyl-L-alanyl-D-glutamyl-meso-2,6-diaminopimeloyl-D-alanyl-D-alanine (R05630, EC 2.7.8.13). Catalysed by phospho-N-acetylmuramoyl-pentapeptide-transferase: Spico_0652.
- Undecaprenyl-diphospho-N-acetylmuramoyl-L-alanyl-D-glutamyl-meso-2,6-diaminopimeloyl-D-alanyl-D-alanine <=> Undecaprenyl-diphospho-N-acetylmuramoyl-(N-acetylglucosamine)-L-alanyl-D-glutamyl-meso-2,6-diaminopimeloyl-D-alanyl-D-alanine. Undecaprenyl-diphospho-N-acetylmuramoyl-L-alanyl-D-glutamyl-meso-2,6-diaminopimeloyl-D-alanyl-D-alanine + UDP-N-acetyl-alpha-D-glucosamine <=> Undecaprenyl-diphospho-N-acetylmuramoyl-(N-acetylglucosamine)-L-alanyl-D-glutamyl-meso-2,6-diaminopimeloyl-D-alanyl-D-alanine + UDP (R05032, EC 2.4.1.227). Catalysed by UDP-N-acetylglucosamine--N-acetylmuramyl-(pentapeptide) pyrophosphoryl-undecaprenol N-acetylglucosamine transferase: Spico_0638.
- Sucrose <=> D-Glucose + D-Fructose. Sucrose + H2O <=> D-Fructose + D-Glucose (R00801, EC 3.2.1.10, 3.2.1.20). Catalysed by oligo-1,6-glucosidase: Spico_0768; alpha-glucosidase: Spico_1069.
- alpha,alpha-Trehalose <=> D-Glucose. alpha,alpha-Trehalose + Orthophosphate <=> D-Glucose + beta-D-Glucose 1-phosphate (R02727, EC 2.4.1.64). Catalysed by alpha,alpha-trehalose phosphorylase: Spico_1538.
- Cellobiose <=> D-Glucose. Cellobiose + H2O <=> 2 D-Glucose (R00306, EC 3.2.1.21). Catalysed by beta-glucosidase: Spico_0720; beta-glucosidase: Spico_0747, Spico_0770.
- Cellodextrin <=> Cellobiose. Cellodextrin + (n-2) H2O <=> (n-2) D-Glucose + Cellobiose (R02887, EC 3.2.1.21). Catalysed by beta-glucosidase: Spico_0720; beta-glucosidase: Spico_0747, Spico_0770.
- beta-D-Glucoside <=> D-Glucose. beta-D-Glucoside + H2O <=> D-Glucose + ROH (R03527, EC 3.2.1.21). Catalysed by beta-glucosidase: Spico_0720; beta-glucosidase: Spico_0747, Spico_0770.
- D-Glucuronolactone <=> D-Glucarate. D-Glucuronolactone + NAD+ + 2 H2O <=> D-Glucarate + NADH + H+ (R02957, EC 1.2.1.3). Catalysed by aldehyde dehydrogenase (NAD+): Spico_0892.
- L-Xylulose <=> L-Xylulose 1-phosphate. ATP + L-Xylulose <=> ADP + L-Xylulose 1-phosphate (R01902, EC 2.7.1.5). Catalysed by rhamnulokinase: Spico_1647.
- L-Arabinose <=> L-Ribulose (R01761, EC 5.3.1.4). Catalysed by L-arabinose isomerase: Spico_0342.
- O-Succinyl-L-homoserine <=> 2-Oxobutanoate. O-Succinyl-L-homoserine + H2O <=> 2-Oxobutanoate + Succinate + Ammonia (R00999, EC 2.5.1.48). Catalysed by cystathionine gamma-synthase: Spico_1380.
- O-Succinyl-L-homoserine <=> L-Homocysteine. O-Succinyl-L-homoserine + Hydrogen sulfide <=> L-Homocysteine + Succinate (R01288, EC 2.5.1.48). Catalysed by cystathionine gamma-synthase: Spico_1380.
- Indole-3-acetaldehyde <=> Indole-3-acetate. Indole-3-acetaldehyde + NAD+ + H2O <=> Indole-3-acetate + NADH + H+ (R02678, EC 1.2.1.3). Catalysed by aldehyde dehydrogenase (NAD+): Spico_0892.
- 3-Hydroxyanthranilate <=> Cinnavalininate. 2 3-Hydroxyanthranilate + 4 Oxygen <=> Cinnavalininate + 2 Superoxide + 2 Hydrogen peroxide + 2 H+ (R02670, EC 1.11.1.6). Catalysed by catalase: Spico_0266.
- Nicotinate D-ribonucleotide <=> Nicotinate. Nicotinate D-ribonucleotide + Diphosphate + ADP + Orthophosphate <=> Nicotinate + 5-Phospho-alpha-D-ribose 1-diphosphate + ATP + H2O + H+ (R01724, EC 6.3.4.21). Catalysed by nicotinate phosphoribosyltransferase: Spico_0916.
- Nicotinate D-ribonucleotide <=> Nicotinate D-ribonucleoside. Nicotinate D-ribonucleotide + H2O <=> Nicotinate D-ribonucleoside + Orthophosphate (R03346, EC 3.1.3.5). Catalysed by 5'-nucleotidase: Spico_1730; 5'/3'-nucleotidase: Spico_1231; 5'-nucleotidase / UDP-sugar diphosphatase: Spico_0964.

This pathway is Metabolic pathways - Parasphaerochaeta coccoides.
KEGG pathway scc01100
